panAcinetobacter_radioresistens (opencobra/cobratoolbox): Fructose and mannose metabolism
Organism: an organism or community that the file does not name
5 reactions and 6 genes.

1. D-Fructose 1-Phosphate D-Glyceraldehyde-3-Phosphate-Lyase (FBA2), EC 4.1.2.13
   D-Fructose 1-phosphate <=> Dihydroxyacetone phosphate + D-Glyceraldehyde  (cytosol)
   Genes: g.31202.CDS.2812

2. Triokinase (TRIOK), EC 2.7.1.28
   ATP + D-Glyceraldehyde => ADP + Glyceraldehyde 3-phosphate + H+  (cytosol)
   Genes: g.31202.CDS.1862

3. Phosphomannomutase (PMANM), EC 5.4.2.8
   D-Mannose 1-phosphate <=> D-Mannose 6-phosphate  (cytosol)
   Genes: g.31202.CDS.2153 or g.31202.CDS.1461

4. Mannose-6-Phosphate Isomerase (MAN6PI), EC 5.3.1.8
   D-Mannose 6-phosphate <=> D-Fructose 6-phosphate  (cytosol)
   Genes: g.31202.CDS.2490

5. xylose isomerase (XYLI2), EC 5.3.1.5
   D-glucose <=> D-Fructose  (cytosol)
   Genes: g.31202.CDS.1848